One subsystem of 2702.104 (emmamglass/bacterialvaginosis_interactions), a genome-scale metabolic model of Gardnerella vaginalis: 7 reactions and 4 genes.
The model file names no subsystems; reactions are grouped by the subsystem or pathway that their identifiers have in BiGG, VMH, KEGG or MetaCyc, so a group may be only a fragment of its pathway.
Identifiers like gvh:HMPREF9231_1230 are KEGG genes, often of other species, which seem to stand in for this genome's matching genes.

1. Tyrosine Transaminase, EC 2.6.1.1, 2.6.1.5, 2.6.1.57
   L-Tyrosine + 2-Oxoglutarate ⇌ L-Glutamate + p-hydroxyphenylpyruvate  (cytosol)
   Genes: gvh:HMPREF9231_1230 or gvg:HMPREF0421_21299

2. rxn04673, EC 2.5.1.-
   1-4-Dihydroxy-2-naphthoate + Phytyl diphosphate → Demethylphylloquinone + CO2 + PPi + 2 H+  (cytosol)
   Genes: gvh:HMPREF9231_0993

3. rxn04674, EC 2.1.1.163
   S-Adenosyl-L-methionine + Demethylphylloquinone → Vitamin K1 + S-Adenosyl-homocysteine + H+  (cytosol)
   Genes: mbar:MSBR2_2594

4. R08774, EC 2.1.1.201
   2-Polyprenyl-6-methoxy-1,4-benzoquinone + S-Adenosyl-L-methionine ⇌ 2-Polyprenyl-3-methyl-6-methoxy-1,4-benzoquinone + S-Adenosyl-homocysteine + H+  (cytosol)
   Genes: mbar:MSBR2_2594

5. S-Adenosyl-L-Methione:Demethylmenaquinone Methyltransferase, EC 2.1.1.163
   S-Adenosyl-L-methionine + 2dmmq7 ⇌ mql7 + S-Adenosyl-homocysteine + H+  (cytosol)
   Genes: mbar:MSBR2_2594

6. S-adenosyl-L-methione:demethylmenaquinol methyltransferase, EC 2.1.1.163
   Demethylmenaquinol + S-Adenosyl-L-methionine ⇌ Menaquinol + S-Adenosyl-homocysteine + H+  (cytosol)
   Genes: mbar:MSBR2_2594

7. rxn03397_c, EC 2.1.1.201
   2-Octaprenyl-6-methoxy-1,4-benzoquinone + S-Adenosyl-L-methionine → 2-Octaprenyl-3-methyl-6-methoxy-1,4-benzoquinone + S-Adenosyl-homocysteine + H+  (cytosol)
   Genes: mbar:MSBR2_2594

Subsystem: Ubiquinone and other terpenoid-quinone biosynthesis